AGORA2 Staphylococcus aureus M1373: Terpenoid backbone biosynthesis
Organism: Staphylococcus aureus M1373
8 reactions and 5 genes.

- Glyceraldehyde 3-phosphate + H+ + Pyruvate -> CO2 + 1-deoxy-D-xylulose 5-phosphate in the cytosol. 1-deoxy-D-xylulose 5-phosphate synthase (EC 4.1.3.37), no gene assigned.
- 2-trans,6-trans,10-trans-geranylgeranyl diphosphate(3-) + Isopentenyl diphosphate -> all-trans-Pentaprenyl diphosphate + Diphosphate in the cytosol. geranylgeranyltranstransferase (EC 2.5.1.81), encoded by U91_RS13580 or U91_RS13590.
- Isopentenyl diphosphate + all-trans-Pentaprenyl diphosphate -> all-trans-Hexaprenyl diphosphate + Diphosphate in the cytosol. trans-pentaprenyltranstransferase (EC 2.5.1.90), encoded by U91_RS13580 or U91_RS13590.
- all-trans-Hexaprenyl diphosphate + Isopentenyl diphosphate -> all-trans-Heptaprenyl diphosphate + Diphosphate in the cytosol. trans-hexaprenyltranstransferase (EC 2.5.1.30), encoded by U91_RS13590 and U91_RS13580.
- all-trans-Heptaprenyl diphosphate + Isopentenyl diphosphate -> all-trans-Octaprenyl diphosphate + Diphosphate in the cytosol. all-trans-Heptaprenyltransferase (EC 2.5.1.90), no gene assigned.
- 2-C-methyl-D-erythritol 4-phosphate + CTP + H+ -> 4-(cytidine 5-diphospho)-2-C-methyl-D-erythritol + Diphosphate in the cytosol. 2-C-methyl-D-erythritol 4-phosphate cytidylyltransferase (EC 2.7.7.60), encoded by U91_RS07725 or U91_RS07745.
- 4-(cytidine 5-diphospho)-2-C-methyl-D-erythritol + ATP -> 2-phospho-4-(cytidine 5-diphospho)-2-C-methyl-D-erythritol + ADP + H+ in the cytosol. 4-(cytidine 5-diphospho)-2-C-methyl-D-erythritol kinase (EC 2.7.1.148), encoded by U91_RS08825.
- Farnesyl diphosphate + 4 Isopentenyl diphosphate -> all-trans-Heptaprenyl diphosphate + 4 Diphosphate in the cytosol. prenyl transferase (EC 2.5.1.30), no gene assigned.